# Biosynthesis of amino acids - Enterobacteriaceae bacterium S05
KEGG pathway ebu01230
Organism: Enterobacteriaceae bacterium S05 (Prokaryotes > Bacteria > Enterobacteria > unclassified Enterobacteriaceae)
The steps and any description are KEGG's general ones. This genome's genes are matched to them by orthology.
Class: Pathway map

This map presents a modular architecture of the biosynthesis pathways of twenty amino acids, which may be viewed as consisting of the core part and its extensions. The core part is the KEGG module for conversion of three-carbon compounds from glyceraldehyde-3P to pyruvate, together with the pathways around serine and glycine. This KEGG module is the most conserved one in the KEGG MODULE database and is found in almost all the completely sequenced genomes. The extensions are the pathways containing the reaction modules RM001, RM033, RM032, and RM002 for biosynthesis of branched-chain amino acids (left) and basic amino acids (bottom), and the pathways for biosynthesis of histidine and aromatic amino acids (top right). It is interesting to note that the so-called essential amino acids that cannot be synthesized in human and other organisms generally appear in these extensions. Furthermore, the bottom extension of basic amino acids appears to be most divergent containing multiple pathways for lysine biosynthesis and multiple gene sets for arginine biosynthesis.

Valine/isoleucine biosynthesis, pyruvate => valine / 2-oxobutanoate => isoleucine (module M00019, complete in this genome)
1) Pyruvate => (S)-2-Acetolactate. (S)-2-Acetolactate + CO2 <=> 2 Pyruvate (R00226, EC 2.2.1.6). Catalysed by acetolactate synthase I/II/III large subunit: alsS (CUC76_00715), CUC76_11230, CUC76_14770, ilvB (CUC76_15745), CUC76_19490, CUC76_21595; acetolactate synthase I/III small subunit: CUC76_11225, CUC76_15750; acetolactate synthase II small subunit: CUC76_14765.
2) (S)-2-Acetolactate <=> 3-Hydroxy-3-methyl-2-oxobutanoic acid (R05071, EC 1.1.1.86). Catalysed by ketol-acid reductoisomerase: CUC76_14740.
3) 3-Hydroxy-3-methyl-2-oxobutanoic acid => (R)-2,3-Dihydroxy-3-methylbutanoate. (R)-2,3-Dihydroxy-3-methylbutanoate + NADP+ <=> 3-Hydroxy-3-methyl-2-oxobutanoic acid + NADPH + H+ (R04440, EC 1.1.1.86). Catalysed by ketol-acid reductoisomerase: CUC76_14740.
Alternative to steps 2-3: (S)-2-Acetolactate => (R)-2,3-Dihydroxy-3-methylbutanoate. (R)-2,3-Dihydroxy-3-methylbutanoate + NADP+ <=> (S)-2-Acetolactate + NADPH + H+ (R04439, EC 1.1.1.86). Catalysed by ketol-acid reductoisomerase: CUC76_14740.
4) (R)-2,3-Dihydroxy-3-methylbutanoate => 3-Methyl-2-oxobutanoic acid. (R)-2,3-Dihydroxy-3-methylbutanoate <=> 3-Methyl-2-oxobutanoic acid + H2O (R04441, EC 4.2.1.9). Catalysed by dihydroxy-acid dehydratase: CUC76_14755.
5) 3-Methyl-2-oxobutanoic acid <=> L-Valine. L-Valine + 2-Oxoglutarate <=> 3-Methyl-2-oxobutanoic acid + L-Glutamate (R01214, EC 2.6.1.42). Catalysed by branched-chain amino acid aminotransferase: CUC76_14760.
6) New starting compound: 2-Oxobutanoate => (S)-2-Aceto-2-hydroxybutanoate. Pyruvate + 2-Oxobutanoate <=> (S)-2-Aceto-2-hydroxybutanoate + CO2 (R08648, EC 2.2.1.6). Catalysed by acetolactate synthase I/II/III large subunit: alsS, CUC76_11230, CUC76_14770, ilvB, CUC76_19490, CUC76_21595; acetolactate synthase I/III small subunit: CUC76_11225, CUC76_15750; acetolactate synthase II small subunit: CUC76_14765.
7) (S)-2-Aceto-2-hydroxybutanoate <=> (R)-3-Hydroxy-3-methyl-2-oxopentanoate (R05069, EC 1.1.1.86). Catalysed by ketol-acid reductoisomerase: CUC76_14740.
8) (R)-3-Hydroxy-3-methyl-2-oxopentanoate => (R)-2,3-Dihydroxy-3-methylpentanoate. (R)-2,3-Dihydroxy-3-methylpentanoate + NADP+ <=> (R)-3-Hydroxy-3-methyl-2-oxopentanoate + NADPH + H+ (R05068, EC 1.1.1.86). Catalysed by ketol-acid reductoisomerase: CUC76_14740.
9) (R)-2,3-Dihydroxy-3-methylpentanoate => (S)-3-Methyl-2-oxopentanoic acid. (R)-2,3-Dihydroxy-3-methylpentanoate <=> (S)-3-Methyl-2-oxopentanoic acid + H2O (R05070, EC 4.2.1.9). Catalysed by dihydroxy-acid dehydratase: CUC76_14755.
10) (S)-3-Methyl-2-oxopentanoic acid <=> L-Isoleucine. L-Isoleucine + 2-Oxoglutarate <=> (S)-3-Methyl-2-oxopentanoic acid + L-Glutamate (R02199, EC 2.6.1.42). Catalysed by branched-chain amino acid aminotransferase: CUC76_14760.

Lysine biosynthesis, succinyl-DAP pathway, aspartate => lysine (module M00016, complete in this genome)
1) L-Aspartate => 4-Phospho-L-aspartate. ATP + L-Aspartate <=> ADP + 4-Phospho-L-aspartate (R00480, EC 2.7.2.4). Catalysed by aspartate kinase: CUC76_14045; bifunctional aspartokinase / homoserine dehydrogenase 1: CUC76_11665; bifunctional aspartokinase / homoserine dehydrogenase 2: metL (CUC76_14945).
2) 4-Phospho-L-aspartate => L-Aspartate 4-semialdehyde. L-Aspartate 4-semialdehyde + Orthophosphate + NADP+ <=> 4-Phospho-L-aspartate + NADPH + H+ (R02291, EC 1.2.1.11). Catalysed by aspartate-semialdehyde dehydrogenase: asd (CUC76_02270), asd (CUC76_17270).
3) L-Aspartate 4-semialdehyde => (2S,4S)-4-Hydroxy-2,3,4,5-tetrahydrodipicolinate. L-Aspartate 4-semialdehyde + Pyruvate <=> (2S,4S)-4-Hydroxy-2,3,4,5-tetrahydrodipicolinate + H2O (R10147, EC 4.3.3.7). Catalysed by 4-hydroxy-tetrahydrodipicolinate synthase: CUC76_22305, CUC76_24460.
4) (2S,4S)-4-Hydroxy-2,3,4,5-tetrahydrodipicolinate => 2,3,4,5-Tetrahydrodipicolinate. 2,3,4,5-Tetrahydrodipicolinate + NAD+ + H2O <=> (2S,4S)-4-Hydroxy-2,3,4,5-tetrahydrodipicolinate + NADH + H+ (R04198, EC 1.17.1.8). Catalysed by 4-hydroxy-tetrahydrodipicolinate reductase: CUC76_11480. Alternatively: 2,3,4,5-Tetrahydrodipicolinate + NADP+ + H2O <=> (2S,4S)-4-Hydroxy-2,3,4,5-tetrahydrodipicolinate + NADPH + H+ (R04199, EC 1.17.1.8). Catalysed by 4-hydroxy-tetrahydrodipicolinate reductase: CUC76_11480.
5) 2,3,4,5-Tetrahydrodipicolinate => N-Succinyl-2-L-amino-6-oxoheptanedioate. Succinyl-CoA + 2,3,4,5-Tetrahydrodipicolinate + H2O <=> CoA + N-Succinyl-2-L-amino-6-oxoheptanedioate (R04365, EC 2.3.1.117). Catalysed by 2,3,4,5-tetrahydropyridine-2,6-dicarboxylate N-succinyltransferase: dapD (CUC76_10720).
6) N-Succinyl-2-L-amino-6-oxoheptanedioate => N-Succinyl-LL-2,6-diaminoheptanedioate. N-Succinyl-LL-2,6-diaminoheptanedioate + 2-Oxoglutarate <=> N-Succinyl-2-L-amino-6-oxoheptanedioate + L-Glutamate (R04475, EC 2.6.1.17). Catalysed by acetylornithine/N-succinyldiaminopimelate aminotransferase: CUC76_17540.
7) N-Succinyl-LL-2,6-diaminoheptanedioate => LL-2,6-Diaminoheptanedioate. N-Succinyl-LL-2,6-diaminoheptanedioate + H2O <=> Succinate + LL-2,6-Diaminoheptanedioate (R02734, EC 3.5.1.18). Catalysed by succinyl-diaminopimelate desuccinylase: CUC76_22340.
8) LL-2,6-Diaminoheptanedioate <=> meso-2,6-Diaminoheptanedioate (R02735, EC 5.1.1.7). Catalysed by diaminopimelate epimerase: CUC76_01600, CUC76_14570.
9) meso-2,6-Diaminoheptanedioate => L-Lysine. meso-2,6-Diaminoheptanedioate <=> L-Lysine + CO2 (R00451, EC 4.1.1.20). Catalysed by diaminopimelate decarboxylase: CUC76_20035.

Methionine biosynthesis, aspartate => homoserine => methionine (module M00017, complete in this genome)
1) L-Aspartate => 4-Phospho-L-aspartate. Reaction R00480 (CUC76_14045, CUC76_11665, metL), as in step 1 of module M00016.
2) 4-Phospho-L-aspartate => L-Aspartate 4-semialdehyde. Reaction R02291 (asd), as in step 2 of module M00016.
3) L-Aspartate 4-semialdehyde => L-Homoserine. L-Homoserine + NAD+ <=> L-Aspartate 4-semialdehyde + NADH + H+ (R01773, EC 1.1.1.3). Catalysed by bifunctional aspartokinase / homoserine dehydrogenase 1: CUC76_11665; bifunctional aspartokinase / homoserine dehydrogenase 2: metL. Alternatively: L-Homoserine + NADP+ <=> L-Aspartate 4-semialdehyde + NADPH + H+ (R01775, EC 1.1.1.3). Catalysed by bifunctional aspartokinase / homoserine dehydrogenase 1: CUC76_11665; bifunctional aspartokinase / homoserine dehydrogenase 2: metL.
4) L-Homoserine => O-Succinyl-L-homoserine. Succinyl-CoA + L-Homoserine <=> CoA + O-Succinyl-L-homoserine (R01777, EC 2.3.1.46). Catalysed by homoserine O-succinyltransferase/O-acetyltransferase: CUC76_14110.
5) O-Succinyl-L-homoserine => L-Cystathionine. O-Succinyl-L-homoserine + L-Cysteine <=> L-Cystathionine + Succinate (R03260, EC 2.5.1.48). Catalysed by cystathionine gamma-synthase: CUC76_14950.
6) From the product of step 3: L-Homoserine => O-Phospho-L-homoserine. ATP + L-Homoserine <=> ADP + O-Phospho-L-homoserine (R01771, EC 2.7.1.39). Catalysed by homoserine kinase: CUC76_11660.
7) O-Phospho-L-homoserine => L-Cystathionine. Reaction R13363. No gene is listed for this step.
8) L-Cystathionine => L-Homocysteine. L-Cystathionine + H2O <=> L-Homocysteine + Ammonia + Pyruvate (R01286, EC 4.4.1.13). Catalysed by cysteine-S-conjugate beta-lyase: CUC76_19160; cysteine-S-conjugate beta-lyase: CUC76_03460.
9) L-Homocysteine => L-Methionine. 5-Methyltetrahydrofolate + L-Homocysteine <=> Tetrahydrofolate + L-Methionine (R00946, EC 2.1.1.13). Catalysed by 5-methyltetrahydrofolate--homocysteine methyltransferase: CUC76_14085. Alternatively: 5-Methyltetrahydropteroyltri-L-glutamate + L-Homocysteine <=> Tetrahydropteroyltri-L-glutamate + L-Methionine (R04405, EC 2.1.1.14). Catalysed by 5-methyltetrahydropteroyltriglutamate--homocysteine methyltransferase: CUC76_00220, CUC76_14485.

Histidine biosynthesis, PRPP => histidine (module M00026, complete in this genome)
1) 5-Phospho-alpha-D-ribose 1-diphosphate => 1-(5-Phospho-D-ribosyl)-ATP. 1-(5-Phospho-D-ribosyl)-ATP + Diphosphate <=> ATP + 5-Phospho-alpha-D-ribose 1-diphosphate (R01071, EC 2.4.2.17). Catalysed by ATP phosphoribosyltransferase: CUC76_24065.
2) 1-(5-Phospho-D-ribosyl)-ATP => Phosphoribosyl-AMP. 1-(5-Phospho-D-ribosyl)-ATP + H2O <=> Phosphoribosyl-AMP + Diphosphate (R04035, EC 3.6.1.31). Catalysed by phosphoribosyl-AMP cyclohydrolase / phosphoribosyl-ATP pyrophosphohydrolase: CUC76_24030.
3) Phosphoribosyl-AMP => 5-(5-Phospho-D-ribosylaminoformimino)-1-(5-phosphoribosyl)-imidazole-4-carboxamide. Phosphoribosyl-AMP + H2O <=> 5-(5-Phospho-D-ribosylaminoformimino)-1-(5-phosphoribosyl)-imidazole-4-carboxamide (R04037, EC 3.5.4.19). Catalysed by phosphoribosyl-AMP cyclohydrolase / phosphoribosyl-ATP pyrophosphohydrolase: CUC76_24030.
4) 5-(5-Phospho-D-ribosylaminoformimino)-1-(5-phosphoribosyl)-imidazole-4-carboxamide <=> N-(5'-Phospho-D-1'-ribulosylformimino)-5-amino-1-(5''-phospho-D-ribosyl)-4-imidazolecarboxamide (R04640, EC 5.3.1.16). Catalysed by phosphoribosylformimino-5-aminoimidazole carboxamide ribotide isomerase: hisA (CUC76_24040).
5) N-(5'-Phospho-D-1'-ribulosylformimino)-5-amino-1-(5''-phospho-D-ribosyl)-4-imidazolecarboxamide => D-erythro-1-(Imidazol-4-yl)glycerol 3-phosphate. N-(5'-Phospho-D-1'-ribulosylformimino)-5-amino-1-(5''-phospho-D-ribosyl)-4-imidazolecarboxamide + L-Glutamine <=> D-erythro-1-(Imidazol-4-yl)glycerol 3-phosphate + 1-(5'-Phosphoribosyl)-5-amino-4-imidazolecarboxamide + L-Glutamate (R04558, EC 4.3.2.10). Catalysed by imidazole glycerol-phosphate synthase subunit HisF: hisF (CUC76_24035); imidazole glycerol-phosphate synthase subunit HisH: hisH (CUC76_24045).
6) D-erythro-1-(Imidazol-4-yl)glycerol 3-phosphate => 3-(Imidazol-4-yl)-2-oxopropyl phosphate. D-erythro-1-(Imidazol-4-yl)glycerol 3-phosphate <=> 3-(Imidazol-4-yl)-2-oxopropyl phosphate + H2O (R03457, EC 4.2.1.19). Catalysed by imidazoleglycerol-phosphate dehydratase / histidinol-phosphatase: CUC76_24050.
7) 3-(Imidazol-4-yl)-2-oxopropyl phosphate => L-Histidinol phosphate. L-Histidinol phosphate + 2-Oxoglutarate <=> 3-(Imidazol-4-yl)-2-oxopropyl phosphate + L-Glutamate (R03243, EC 2.6.1.9). Catalysed by histidinol-phosphate aminotransferase: CUC76_24055.
8) L-Histidinol phosphate => L-Histidinol. L-Histidinol phosphate + H2O <=> L-Histidinol + Orthophosphate (R03013, EC 3.1.3.15). Catalysed by imidazoleglycerol-phosphate dehydratase / histidinol-phosphatase: CUC76_24050.
9) L-Histidinol => L-Histidinal. L-Histidinol + NAD+ <=> L-Histidinal + NADH + H+ (R03012, EC 1.1.1.23). Catalysed by histidinol dehydrogenase: hisD (CUC76_24060).
10) L-Histidinal => L-Histidine. L-Histidinal + H2O + NAD+ <=> L-Histidine + NADH + H+ (R01163, EC 1.1.1.23). Catalysed by histidinol dehydrogenase: hisD.

Shikimate pathway, phosphoenolpyruvate + erythrose-4P => chorismate (module M00022, complete in this genome)
1) Phosphoenolpyruvate + D-Erythrose 4-phosphate => 2-Dehydro-3-deoxy-D-arabino-heptonate 7-phosphate. Phosphoenolpyruvate + D-Erythrose 4-phosphate + H2O <=> 2-Dehydro-3-deoxy-D-arabino-heptonate 7-phosphate + Orthophosphate (R01826, EC 2.5.1.54). Catalysed by 3-deoxy-7-phosphoheptulonate synthase: CUC76_00160, CUC76_07550, CUC76_21755.
2) 2-Dehydro-3-deoxy-D-arabino-heptonate 7-phosphate => 3-Dehydroquinate. 2-Dehydro-3-deoxy-D-arabino-heptonate 7-phosphate <=> 3-Dehydroquinate + Orthophosphate (R03083, EC 4.2.3.4). Catalysed by 3-dehydroquinate synthase: CUC76_17465.
3) 3-Dehydroquinate => 3-Dehydroshikimate. 3-Dehydroquinate <=> 3-Dehydroshikimate + H2O (R03084, EC 4.2.1.10). Catalysed by 3-dehydroquinate dehydratase I: CUC76_11290; 3-dehydroquinate dehydratase II: aroQ (CUC76_17985).
4) 3-Dehydroshikimate => Shikimate. Shikimate + NADP+ <=> 3-Dehydroshikimate + NADPH + H+ (R02413, EC 1.1.1.25). Catalysed by shikimate dehydrogenase: CUC76_17875.
5) Shikimate => Shikimate 3-phosphate. ATP + Shikimate <=> ADP + Shikimate 3-phosphate (R02412, EC 2.7.1.71). Catalysed by shikimate kinase: CUC76_09930, CUC76_17460.
6) Shikimate 3-phosphate => 5-O-(1-Carboxyvinyl)-3-phosphoshikimate. Phosphoenolpyruvate + Shikimate 3-phosphate <=> Orthophosphate + 5-O-(1-Carboxyvinyl)-3-phosphoshikimate (R03460, EC 2.5.1.19). Catalysed by 3-phosphoshikimate 1-carboxyvinyltransferase: aroA (CUC76_06620), aroA (CUC76_21605).
7) 5-O-(1-Carboxyvinyl)-3-phosphoshikimate => Chorismate. 5-O-(1-Carboxyvinyl)-3-phosphoshikimate <=> Chorismate + Orthophosphate (R01714, EC 4.2.3.5). Catalysed by chorismate synthase: CUC76_22770.

Tryptophan biosynthesis, chorismate => tryptophan (module M00023, complete in this genome)
1) Chorismate => Anthranilate. Chorismate + Ammonia <=> Anthranilate + Pyruvate + H2O (R00985, EC 4.1.3.27). Catalysed by anthranilate synthase component I: CUC76_04400; anthranilate synthase/phosphoribosyltransferase: CUC76_04405. Alternatively: Chorismate + L-Glutamine <=> Anthranilate + Pyruvate + L-Glutamate (R00986, EC 4.1.3.27). Catalysed by anthranilate synthase component I: CUC76_04400; anthranilate synthase/phosphoribosyltransferase: CUC76_04405.
2) Anthranilate => N-(5-Phospho-D-ribosyl)anthranilate. N-(5-Phospho-D-ribosyl)anthranilate + Diphosphate <=> Anthranilate + 5-Phospho-alpha-D-ribose 1-diphosphate (R01073, EC 2.4.2.18). Catalysed by anthranilate synthase/phosphoribosyltransferase: CUC76_04405.
3) N-(5-Phospho-D-ribosyl)anthranilate <=> 1-(2-Carboxyphenylamino)-1-deoxy-D-ribulose 5-phosphate (R03509, EC 5.3.1.24). Catalysed by indole-3-glycerol phosphate synthase / phosphoribosylanthranilate isomerase: CUC76_04410.
4) 1-(2-Carboxyphenylamino)-1-deoxy-D-ribulose 5-phosphate => Indoleglycerol phosphate. 1-(2-Carboxyphenylamino)-1-deoxy-D-ribulose 5-phosphate <=> Indoleglycerol phosphate + CO2 + H2O (R03508, EC 4.1.1.48). Catalysed by indole-3-glycerol phosphate synthase / phosphoribosylanthranilate isomerase: CUC76_04410.
5) Indoleglycerol phosphate => L-Tryptophan. L-Serine + Indoleglycerol phosphate <=> L-Tryptophan + D-Glyceraldehyde 3-phosphate + H2O (R02722, EC 4.2.1.20). Catalysed by tryptophan synthase alpha chain: CUC76_04420; tryptophan synthase beta chain: trpB (CUC76_04415).

Glycolysis, core module involving three-carbon compounds (module M00002, complete in this genome)
1) Glycerone phosphate <=> D-Glyceraldehyde 3-phosphate. D-Glyceraldehyde 3-phosphate <=> Glycerone phosphate (R01015, EC 5.3.1.1). Catalysed by triosephosphate isomerase (TIM): CUC76_16115.
2) D-Glyceraldehyde 3-phosphate <=> 3-Phospho-D-glyceroyl phosphate. D-Glyceraldehyde 3-phosphate + Orthophosphate + NAD+ <=> 3-Phospho-D-glyceroyl phosphate + NADH + H+ (R01061, EC 1.2.1.12). Catalysed by glyceraldehyde 3-phosphate dehydrogenase (phosphorylating): gap (CUC76_03505), CUC76_04715.
3) 3-Phospho-D-glyceroyl phosphate <=> 3-Phospho-D-glycerate. ATP + 3-Phospho-D-glycerate <=> ADP + 3-Phospho-D-glyceroyl phosphate (R01512, EC 2.7.2.3). Catalysed by phosphoglycerate kinase: pgk (CUC76_19515).
4) 3-Phospho-D-glycerate <=> 2-Phospho-D-glycerate. 2-Phospho-D-glycerate <=> 3-Phospho-D-glycerate (R01518, EC 5.4.2.11, 5.4.2.12). Catalysed by 2,3-bisphosphoglycerate-dependent phosphoglycerate mutase: CUC76_07545; 2,3-bisphosphoglycerate-independent phosphoglycerate mutase: CUC76_16340; 2,3-bisphosphoglycerate-dependent phosphoglycerate mutase: CUC76_11720.
5) 2-Phospho-D-glycerate <=> Phosphoenolpyruvate. 2-Phospho-D-glycerate <=> Phosphoenolpyruvate + H2O (R00658, EC 4.2.1.11). Catalysed by enolase 1/2/3: CUC76_20640.
6) Phosphoenolpyruvate => Pyruvate. ATP + Pyruvate <=> ADP + Phosphoenolpyruvate (R00200, EC 2.7.1.40). Catalysed by pyruvate kinase: CUC76_00325, pyk (CUC76_24675).

Ornithine biosynthesis, glutamate => ornithine (module M00028, complete in this genome)
1) L-Glutamate => N-Acetyl-L-glutamate. Acetyl-CoA + L-Glutamate <=> CoA + N-Acetyl-L-glutamate (R00259, EC 2.3.1.1). Catalysed by amino-acid N-acetyltransferase: CUC76_20180.
2) N-Acetyl-L-glutamate => N-Acetyl-L-glutamate 5-phosphate. ATP + N-Acetyl-L-glutamate <=> ADP + N-Acetyl-L-glutamate 5-phosphate (R02649, EC 2.7.2.8). Catalysed by acetylglutamate kinase: argB (CUC76_14880).
3) N-Acetyl-L-glutamate 5-phosphate => N-Acetyl-L-glutamate 5-semialdehyde. N-Acetyl-L-glutamate 5-semialdehyde + Orthophosphate + NADP+ <=> N-Acetyl-L-glutamate 5-phosphate + NADPH + H+ (R03443, EC 1.2.1.38). Catalysed by N-acetyl-gamma-glutamyl-phosphate reductase: CUC76_14885.
4) N-Acetyl-L-glutamate 5-semialdehyde => N-Acetylornithine. N-Acetylornithine + 2-Oxoglutarate <=> N-Acetyl-L-glutamate 5-semialdehyde + L-Glutamate (R02283, EC 2.6.1.11). Catalysed by acetylornithine/N-succinyldiaminopimelate aminotransferase: CUC76_17540.
5) N-Acetylornithine => L-Ornithine. N-Acetylornithine + H2O <=> Acetate + L-Ornithine (R00669, EC 3.5.1.16). Catalysed by acetylornithine deacetylase: CUC76_14890.

Pentose phosphate pathway, non-oxidative phase, fructose-6P => ribose-5P (module M00007, complete in this genome)
1) D-Fructose 6-phosphate + D-Glyceraldehyde 3-phosphate <=> D-Erythrose 4-phosphate + D-Xylulose 5-phosphate (R01067, EC 2.2.1.1). Catalysed by transketolase: CUC76_07195, CUC76_07200, CUC76_08405, CUC76_08410, tkt (CUC76_19505), tkt (CUC76_22370).
2) D-Erythrose 4-phosphate + D-Fructose 6-phosphate <=> Sedoheptulose 7-phosphate + D-Glyceraldehyde 3-phosphate. Sedoheptulose 7-phosphate + D-Glyceraldehyde 3-phosphate <=> D-Erythrose 4-phosphate + D-Fructose 6-phosphate (R08575, EC 2.2.1.2). Catalysed by transaldolase: tal (CUC76_11640), tal (CUC76_22375).
3) Sedoheptulose 7-phosphate + D-Glyceraldehyde 3-phosphate <=> D-Ribose 5-phosphate + D-Xylulose 5-phosphate (R01641, EC 2.2.1.1). Catalysed by transketolase: CUC76_07195, CUC76_07200, CUC76_08405, CUC76_08410, tkt.
4) D-Xylulose 5-phosphate <=> D-Ribulose 5-phosphate. D-Ribulose 5-phosphate <=> D-Xylulose 5-phosphate (R01529, EC 5.1.3.1). Catalysed by ribulose-phosphate 3-epimerase: CUC76_17480.
5) D-Ribulose 5-phosphate <=> D-Ribose 5-phosphate. D-Ribose 5-phosphate <=> D-Ribulose 5-phosphate (R01056, EC 5.3.1.6). Catalysed by ribose 5-phosphate isomerase A: CUC76_19545.

Serine biosynthesis, glycerate-3P => serine (module M00020, complete in this genome)
1) 3-Phospho-D-glycerate <=> 3-Phosphonooxypyruvate. 3-Phospho-D-glycerate + NAD+ <=> 3-Phosphonooxypyruvate + NADH + H+ (R01513, EC 1.1.1.95). Catalysed by D-3-phosphoglycerate dehydrogenase / 2-oxoglutarate reductase: CUC76_08215, CUC76_19550, CUC76_21045.
2) 3-Phosphonooxypyruvate <=> O-Phospho-L-serine. O-Phospho-L-serine + 2-Oxoglutarate <=> 3-Phosphonooxypyruvate + L-Glutamate (R04173, EC 2.6.1.52). Catalysed by phosphoserine aminotransferase: CUC76_06625.
3) O-Phospho-L-serine => L-Serine. O-Phospho-L-serine + H2O <=> L-Serine + Orthophosphate (R00582, EC 3.1.3.3). Catalysed by phosphoserine phosphatase: serB (CUC76_11760).

Phenylalanine biosynthesis, chorismate => phenylpyruvate => phenylalanine (module M00024, complete in this genome)
1) Chorismate <=> Prephenate (R01715, EC 5.4.99.5). Catalysed by chorismate mutase / prephenate dehydratase: pheA (CUC76_21770); chorismate mutase / prephenate dehydrogenase: tyrA (CUC76_21760).
2) Prephenate => Phenylpyruvate. Prephenate <=> Phenylpyruvate + H2O + CO2 (R01373, EC 4.2.1.51, 4.2.1.91). Catalysed by cyclohexadienyl dehydratase: CUC76_21395; chorismate mutase / prephenate dehydratase: pheA.
3) Phenylpyruvate => L-Phenylalanine. L-Phenylalanine + 2-Oxoglutarate <=> Phenylpyruvate + L-Glutamate (R00694, EC 2.6.1.1, 2.6.1.57, 2.6.1.9). Catalysed by aspartate aminotransferase: CUC76_06520; histidinol-phosphate aminotransferase: CUC76_24055; aromatic-amino-acid transaminase: CUC76_03935, CUC76_13885.

Tyrosine biosynthesis, chorismate => HPP => tyrosine (module M00025, complete in this genome)
1) Chorismate => Prephenate. Reaction R01715 (pheA, tyrA), as in step 1 of module M00024.
2) Prephenate => 3-(4-Hydroxyphenyl)pyruvate. Prephenate + NAD+ <=> 3-(4-Hydroxyphenyl)pyruvate + CO2 + NADH + H+ (R01728, EC 1.3.1.12). Catalysed by chorismate mutase / prephenate dehydrogenase: tyrA.
3) 3-(4-Hydroxyphenyl)pyruvate => L-Tyrosine. L-Tyrosine + 2-Oxoglutarate <=> 3-(4-Hydroxyphenyl)pyruvate + L-Glutamate (R00734, EC 2.6.1.1, 2.6.1.57, 2.6.1.9). Catalysed by aspartate aminotransferase: CUC76_06520; histidinol-phosphate aminotransferase: CUC76_24055; aromatic-amino-acid transaminase: CUC76_03935, CUC76_13885.

Citrate cycle, first carbon oxidation, oxaloacetate => 2-oxoglutarate (module M00010, complete in this genome)
1) Oxaloacetate + Acetyl-CoA => Citrate. Citrate + CoA <=> Acetyl-CoA + H2O + Oxaloacetate (R00351, EC 2.3.3.1). Catalysed by citrate synthase: gltA (CUC76_07720), gltA (CUC76_09010).
2) Citrate => Isocitrate. Citrate <=> cis-Aconitate + H2O (R01325, EC 4.2.1.3). Catalysed by aconitate hydratase: acnA (CUC76_04325); aconitate hydratase 2 / 2-methylisocitrate dehydratase: acnB (CUC76_11010). Then: Isocitrate <=> cis-Aconitate + H2O (R01900, EC 4.2.1.3). Catalysed by aconitate hydratase: acnA; aconitate hydratase 2 / 2-methylisocitrate dehydratase: acnB. Alternatively: Citrate <=> Isocitrate (R01324, EC 4.2.1.3). Catalysed by aconitate hydratase: acnA; aconitate hydratase 2 / 2-methylisocitrate dehydratase: acnB.
3) Isocitrate => 2-Oxoglutarate. Isocitrate + NADP+ <=> Oxalosuccinate + NADPH + H+ (R01899, EC 1.1.1.42). Catalysed by isocitrate dehydrogenase: CUC76_05535. Then: Oxalosuccinate <=> 2-Oxoglutarate + CO2 (R00268, EC 1.1.1.42). Catalysed by isocitrate dehydrogenase: CUC76_05535. Alternatively: Isocitrate + NADP+ <=> 2-Oxoglutarate + CO2 + NADPH + H+ (R00267, EC 1.1.1.42). Catalysed by isocitrate dehydrogenase: CUC76_05535.

Proline biosynthesis, glutamate => proline (module M00015, complete in this genome)
1) L-Glutamate => L-Glutamyl 5-phosphate. ATP + L-Glutamate <=> ADP + L-Glutamyl 5-phosphate (R00239, EC 2.7.2.11). Catalysed by glutamate 5-kinase: CUC76_10200.
2) L-Glutamyl 5-phosphate => L-Glutamate 5-semialdehyde. L-Glutamate 5-semialdehyde + Orthophosphate + NADP+ <=> L-Glutamyl 5-phosphate + NADPH + H+ (R03313, EC 1.2.1.41). Catalysed by glutamate-5-semialdehyde dehydrogenase: proA (CUC76_10205).
3) L-Glutamate 5-semialdehyde => (S)-1-Pyrroline-5-carboxylate. L-Glutamate 5-semialdehyde <=> (S)-1-Pyrroline-5-carboxylate + H2O (R03314). Non-enzymatic.
4) (S)-1-Pyrroline-5-carboxylate => L-Proline. L-Proline + NADP+ <=> (S)-1-Pyrroline-5-carboxylate + NADPH + H+ (R01251, EC 1.5.1.2). Catalysed by pyrroline-5-carboxylate reductase: CUC76_09945.

Arginine biosynthesis, ornithine => arginine (module M00844, complete in this genome)
1) Carbamoyl phosphate + L-Ornithine => L-Citrulline. Carbamoyl phosphate + L-Ornithine <=> Orthophosphate + L-Citrulline (R01398, EC 2.1.3.3). Catalysed by ornithine carbamoyltransferase: argF (CUC76_12770).
2) L-Citrulline + L-Aspartate => N-(L-Arginino)succinate. ATP + L-Citrulline + L-Aspartate <=> AMP + Diphosphate + N-(L-Arginino)succinate (R01954, EC 6.3.4.5). Catalysed by argininosuccinate synthase: CUC76_18405.
3) N-(L-Arginino)succinate => L-Arginine + Fumarate. N-(L-Arginino)succinate <=> Fumarate + L-Arginine (R01086, EC 4.3.2.1). Catalysed by argininosuccinate lyase: CUC76_14870.

Cysteine biosynthesis, serine => cysteine (module M00021, complete in this genome)
1) L-Serine => O-Acetyl-L-serine. L-Serine + Acetyl-CoA <=> O-Acetyl-L-serine + CoA (R00586, EC 2.3.1.30). Catalysed by serine O-acetyltransferase: CUC76_16365.
2) O-Acetyl-L-serine + Hydrogen sulfide => L-Cysteine. O-Acetyl-L-serine + Hydrogen sulfide <=> L-Cysteine + Acetate (R00897, EC 2.5.1.47). Catalysed by cysteine synthase: cysK (CUC76_22480).

Cysteine biosynthesis, homocysteine + serine => cysteine (module M00338, complete in this genome)
1) L-Serine + L-Homocysteine => L-Cystathionine. L-Serine + L-Homocysteine <=> L-Cystathionine + H2O (R01290, EC 4.2.1.22). Catalysed by cystathionine beta-synthase: CUC76_19240.
2) L-Cystathionine => L-Cysteine. L-Cystathionine + H2O <=> L-Cysteine + Ammonia + 2-Oxobutanoate (R01001, EC 4.4.1.1). Catalysed by cystathionine gamma-lyase: CUC76_19235.

Cysteine biosynthesis, methionine => cysteine (module M00609, partly present)
1) L-Methionine => S-Adenosyl-L-methionine. Orthophosphate + Diphosphate + S-Adenosyl-L-methionine <=> ATP + L-Methionine + H2O (R00177, EC 2.5.1.6). Catalysed by S-adenosylmethionine synthetase: metK (CUC76_19390).
2) S-Adenosyl-L-methionine => S-Adenosyl-L-homocysteine. Reaction R10404. No gene is listed for this step.
3) S-Adenosyl-L-homocysteine => S-Ribosyl-L-homocysteine. S-Adenosyl-L-homocysteine + H2O <=> S-Ribosyl-L-homocysteine + Adenine (R00194, EC 3.2.2.9). Catalysed by adenosylhomocysteine nucleosidase: CUC76_10745.
4) S-Ribosyl-L-homocysteine => L-Homocysteine. S-Ribosyl-L-homocysteine <=> (S)-4,5-Dihydroxypentane-2,3-dione + L-Homocysteine (R01291, EC 4.4.1.21). Catalysed by S-ribosylhomocysteine lyase: CUC76_21215.
5) L-Homocysteine => L-Cystathionine. Reaction R10305. No gene is listed for this step.
6) L-Cystathionine => L-Cysteine. Reaction R01001 (CUC76_19235), as in step 2 of module M00338.

Isoleucine biosynthesis, pyruvate => 2-oxobutanoate (module M00535, partly present)
1) Pyruvate => (R)-2-Methylmalate. Reaction R07399. No gene is listed for this step.
2) (R)-2-Methylmalate => 2-Methylmaleate. (R)-2-Methylmalate <=> 2-Methylmaleate + H2O (R03896, EC 4.2.1.35). Catalysed by 3-isopropylmalate/(R)-2-methylmalate dehydratase large subunit: leuC (CUC76_11265); 3-isopropylmalate/(R)-2-methylmalate dehydratase small subunit: leuD (CUC76_11270).
3) 2-Methylmaleate => D-erythro-3-Methylmalate. 2-Methylmaleate + H2O <=> D-erythro-3-Methylmalate (R03898, EC 4.2.1.35). Catalysed by 3-isopropylmalate/(R)-2-methylmalate dehydratase large subunit: leuC; 3-isopropylmalate/(R)-2-methylmalate dehydratase small subunit: leuD.
4) D-erythro-3-Methylmalate => 2-Oxobutanoate. 2-Oxobutanoate + CO2 + NADH + H+ <=> D-erythro-3-Methylmalate + NAD+ (R00994, EC 1.1.1.85). Catalysed by 3-isopropylmalate dehydrogenase: leuB (CUC76_11260).

Formaldehyde assimilation, ribulose monophosphate pathway (module M00345, partly present)
1) D-Ribulose 5-phosphate + Formaldehyde <=> D-arabino-Hex-3-ulose 6-phosphate. Reaction R05338. No gene is listed for this step.
2) D-arabino-Hex-3-ulose 6-phosphate <=> D-Fructose 6-phosphate. Reaction R05339. No gene is listed for this step.
3) D-Fructose 6-phosphate <=> D-Fructose 1,6-bisphosphate. ATP + D-Fructose 6-phosphate <=> ADP + D-Fructose 1,6-bisphosphate (R00756, EC 2.7.1.11). Catalysed by 6-phosphofructokinase 1: pfkA (CUC76_15000), CUC76_15165; 6-phosphofructokinase 2: CUC76_25570.
4) D-Fructose 1,6-bisphosphate <=> D-Glyceraldehyde 3-phosphate. D-Fructose 1,6-bisphosphate <=> Glycerone phosphate + D-Glyceraldehyde 3-phosphate (R01068, EC 4.1.2.13). Catalysed by fructose-bisphosphate aldolase, class II: fba (CUC76_09845), CUC76_15150, CUC76_19520; fructose-bisphosphate aldolase, class I: CUC76_23735.

Further reactions
N-Acetyl-L-citrulline => L-Citrulline. N-Acetyl-L-citrulline + H2O <=> Acetate + L-Citrulline (R09107, EC 3.5.1.16). Catalysed by acetylornithine deacetylase: CUC76_14890.
L-Threonine => 2-Oxobutanoate. L-Threonine <=> 2-Oxobutanoate + Ammonia (R00996, EC 4.3.1.19). Catalysed by threonine dehydratase: CUC76_25135.
O-Phospho-L-homoserine => L-Threonine. O-Phospho-L-homoserine + H2O <=> L-Threonine + Orthophosphate (R01466, EC 4.2.3.1). Catalysed by threonine synthase: CUC76_11655.
Prephenate => L-Arogenate. Oxaloacetate + L-Arogenate <=> L-Aspartate + Prephenate (R01731, EC 2.6.1.57). Catalysed by aromatic-amino-acid transaminase: CUC76_03935, CUC76_13885.
L-Arogenate => L-Phenylalanine. L-Arogenate <=> L-Phenylalanine + H2O + CO2 (R00691, EC 4.2.1.51, 4.2.1.91). Catalysed by cyclohexadienyl dehydratase: CUC76_21395; chorismate mutase / prephenate dehydratase: pheA.
D-Ribose 5-phosphate => 5-Phospho-alpha-D-ribose 1-diphosphate. ATP + D-Ribose 5-phosphate <=> AMP + 5-Phospho-alpha-D-ribose 1-diphosphate (R01049, EC 2.7.6.1). Catalysed by ribose-phosphate pyrophosphokinase: CUC76_25275.
L-Aspartate 4-semialdehyde => L-2,4-Diaminobutanoate. L-Glutamate + L-Aspartate 4-semialdehyde <=> 2-Oxoglutarate + L-2,4-Diaminobutanoate (R06977, EC 2.6.1.76). Catalysed by diaminobutyrate-2-oxoglutarate transaminase: CUC76_02110.
3-Methyl-2-oxobutanoic acid => alpha-Isopropylmalate. alpha-Isopropylmalate + CoA <=> Acetyl-CoA + 3-Methyl-2-oxobutanoic acid + H2O (R01213, EC 2.3.3.13). Catalysed by 2-isopropylmalate synthase: CUC76_11255, leuA (CUC76_21225).
alpha-Isopropylmalate => (2R,3S)-3-Isopropylmalate. (2R,3S)-3-Isopropylmalate <=> alpha-Isopropylmalate (R10170, EC 4.2.1.33). Catalysed by 3-isopropylmalate/(R)-2-methylmalate dehydratase large subunit: leuC; 3-isopropylmalate/(R)-2-methylmalate dehydratase small subunit: leuD.
(2R,3S)-3-Isopropylmalate => 4-Methyl-2-oxopentanoate. (2R,3S)-3-Isopropylmalate + NAD+ <=> 4-Methyl-2-oxopentanoate + CO2 + NADH + H+ (R10052, EC 1.1.1.85). Catalysed by 3-isopropylmalate dehydrogenase: leuB.
L-Aspartate <=> Oxaloacetate. L-Aspartate + 2-Oxoglutarate <=> Oxaloacetate + L-Glutamate (R00355, EC 2.6.1.1). Catalysed by aspartate aminotransferase: CUC76_06520.
L-Aspartate => L-Asparagine. ATP + L-Aspartate + Ammonia <=> AMP + Diphosphate + L-Asparagine (R00483, EC 6.3.1.1). Catalysed by aspartate--ammonia ligase: CUC76_15425.
L-Aspartate => L-Asparagine. ATP + L-Aspartate + L-Glutamine + H2O <=> AMP + Diphosphate + L-Asparagine + L-Glutamate (R00578, EC 6.3.5.4). Catalysed by asparagine synthase (glutamine-hydrolysing): asnB (CUC76_07905).
L-Glutamate => L-Glutamine. ATP + L-Glutamate + Ammonia <=> ADP + Orthophosphate + L-Glutamine (R00253, EC 6.3.1.2). Catalysed by glutamine synthetase: glnA (CUC76_15260).
L-Glutamine => L-Glutamate. 2 L-Glutamate + NADP+ <=> L-Glutamine + 2-Oxoglutarate + NADPH + H+ (R00114, EC 1.4.1.13). Catalysed by glutamate synthase (NADPH) large chain: CUC76_18175; glutamate synthase (NADPH) small chain: CUC76_18170.
L-Threonine <=> Glycine. L-Threonine <=> Glycine + Acetaldehyde (R00751, EC 4.1.2.48). Catalysed by threonine aldolase: CUC76_06800.
Glycine <=> L-Serine. 5,10-Methylenetetrahydrofolate + Glycine + H2O <=> Tetrahydrofolate + L-Serine (R00945, EC 2.1.2.1). Catalysed by glycine hydroxymethyltransferase: CUC76_22015.
L-Serine => Pyruvate. L-Serine <=> Pyruvate + Ammonia (R00220, EC 4.3.1.17, 4.3.1.19). Catalysed by L-serine dehydratase: CUC76_20555, CUC76_24910; threonine dehydratase: CUC76_25135.
2-Oxoglutarate <=> L-Glutamate. L-Alanine + 2-Oxoglutarate <=> Pyruvate + L-Glutamate (R00258, EC 2.6.1.2). Catalysed by alanine-synthesizing transaminase: CUC76_22965.
(S)-1-Pyrroline-5-carboxylate => L-Proline. L-Proline + NAD+ <=> (S)-1-Pyrroline-5-carboxylate + NADH + H+ (R01248, EC 1.5.1.2). Catalysed by pyrroline-5-carboxylate reductase: CUC76_09945.
O-Phospho-L-serine => L-Cysteine. O-Phospho-L-serine + Hydrogen sulfide <=> L-Cysteine + Orthophosphate (R07274, EC 2.5.1.47). Catalysed by cysteine synthase: cysK.
O-Acetyl-L-serine => S-Sulfo-L-cysteine. O-Acetyl-L-serine + Thiosulfate <=> S-Sulfo-L-cysteine + Acetate (R03132, EC 2.5.1.144). Catalysed by S-sulfo-L-cysteine synthase (O-acetyl-L-serine-dependent): cysM (CUC76_22440).
L-Histidinol => L-Histidine. L-Histidinol + 2 NAD+ + H2O <=> L-Histidine + 2 NADH + 2 H+ (R01158, EC 1.1.1.23). Catalysed by histidinol dehydrogenase: hisD.
L-Leucine <=> 4-Methyl-2-oxopentanoate. L-Leucine + 2-Oxoglutarate <=> 4-Methyl-2-oxopentanoate + L-Glutamate (R01090, EC 2.6.1.42). Catalysed by branched-chain amino acid aminotransferase: CUC76_14760.

Modules complete in this genome
Valine/isoleucine biosynthesis, pyruvate => valine / 2-oxobutanoate => isoleucine (M00019)
Serine biosynthesis, glycerate-3P => serine (M00020)
Cysteine biosynthesis, serine => cysteine (M00021)
Shikimate pathway, phosphoenolpyruvate + erythrose-4P => chorismate (M00022)
Tryptophan biosynthesis, chorismate => tryptophan (M00023)
Phenylalanine biosynthesis, chorismate => phenylpyruvate => phenylalanine (M00024)
Tyrosine biosynthesis, chorismate => HPP => tyrosine (M00025)
Histidine biosynthesis, PRPP => histidine (M00026)
Ornithine biosynthesis, glutamate => ornithine (M00028)
Cysteine biosynthesis, homocysteine + serine => cysteine (M00338)
Citrate cycle, first carbon oxidation, oxaloacetate => 2-oxoglutarate (M00010)
Glycolysis, core module involving three-carbon compounds (M00002)
PRPP biosynthesis, ribose-5P => PRPP (M00005)
Pentose phosphate pathway, non-oxidative phase, fructose-6P => ribose-5P (M00007)
Proline biosynthesis, glutamate => proline (M00015)
Lysine biosynthesis, succinyl-DAP pathway, aspartate => lysine (M00016)
Methionine biosynthesis, aspartate => homoserine => methionine (M00017)
Threonine biosynthesis, aspartate => homoserine => threonine (M00018)
Isoleucine biosynthesis, threonine => 2-oxobutanoate => isoleucine (M00570)
Leucine biosynthesis, 2-oxoisovalerate => 2-oxoisocaproate (M00432)
Arginine biosynthesis, ornithine => arginine (M00844)
